D-Glutamine and D-glutamate metabolism in Lactobacillus delbrueckii subsp. lactis
Subsystem of Lactobacillus delbrueckii subsp. lactis strain KCCM 34717 (Tjmoutinho/Lactobacillus), a genome-scale metabolic model of Lactobacillus delbrueckii subsp. lactis. It holds 3 reactions and 3 genes.
The model file names no subsystems; reactions are grouped by the subsystem or pathway that their identifiers have in BiGG, VMH, KEGG or MetaCyc, so a group may be only a fragment of its pathway.

- L-Glutamate ⇌ D-Glutamate in the cytosol. glutamate racemase (EC 5.1.1.3), encoded by 29397_._15_._peg_._1306 or 29397_._15_._peg_._725.
- ATP + D-Glutamate + UDP-N-acetylmuramoyl-L-alanine → ADP + Phosphate + H+ + UDP-N-acetylmuramoyl-L-alanyl-D-glutamate in the cytosol. UDP-N-acetylmuramoyl-L-alanine:D-glutamate ligase(ADP-forming) (EC 6.3.2.9), encoded by 29397_._15_._peg_._1087.
- ATP + L-Alanine + UDP-MurNAc → ADP + Phosphate + H+ + UDP-N-acetylmuramoyl-L-alanine in the cytosol. UDP-N-acetylmuramate:L-alanine ligase (ADP-forming) (EC 6.3.2.8), no gene assigned.

Genes: 29397_._15_._peg_._1087, 29397_._15_._peg_._1306, 29397_._15_._peg_._725